Glutathione metabolism in Helicobacter pylori oki898
Subsystem of 1382927.3 (emmamglass/PATHGENN), a genome-scale metabolic model of Helicobacter pylori oki898. It holds 9 reactions and 5 genes.
The model file names no subsystems; reactions are grouped by the subsystem or pathway that their identifiers have in BiGG, VMH, KEGG or MetaCyc, so a group may be only a fragment of its pathway.
Identifiers like hpyj:HPOKI898_05900 are KEGG genes, often of other species, which seem to stand in for this genome's matching genes.

- R-S-Glutathione + H2O <-> R-S-Cysteinylglycine + L-Glutamate in the cytosol. (5-Glutamyl)-peptide:amino-acid 5-glutamyltransferase (EC 2.3.2.2), encoded by hpyj:HPOKI898_05900.
- H2O + GSH <-> L-Glutamate + Cys-Gly in the cytosol. Glutathione Gamma-Glutamylaminopeptidase (EC 2.3.2.2, 3.4.19.13), encoded by hpyj:HPOKI898_05900.
- GSH + L-Amino acid <-> (5-L-Glutamyl)-L-amino acid + Cys-Gly in the cytosol. Glutathione:L-Amino-Acid 5-Glutamyltransferase (EC 2.3.2.2), encoded by hpyj:HPOKI898_05900.
- H2O + Cys-Gly <-> L-Cysteine + Glycine in the cytosol. L-cysteinylglycine dipeptidase (EC 3.4.11.1, 3.4.11.2, 3.4.11.23), encoded by hpyc:HPOKI112_04195.
- H2O + R-S-Cysteinylglycine <-> R-S-Alanine + Glycine in the cytosol. Cytosol Aminopeptidase (EC 3.4.11.1, 3.4.11.2, 3.4.11.23), encoded by hpyc:HPOKI112_04195.
- NADP + Isocitrate -> NADPH + CO2 + 2-Oxoglutarate in the cytosol. Isocitrate Dehydrogenase (Nadp+) (EC 1.1.1.42), encoded by hpyf:HPOKI422_00170.
- Cadaverine + S-Adenosylmethioninamine <-> Aminopropylcadaverine + H+ + 5-Methylthioadenosine in the cytosol. S-adenosylmethioninamine:cadaverine 3-aminopropyltransferase (EC 2.5.1.16), encoded by hpyc:HPOKI112_02860.
- Spermidine + ATP + GSH -> Glutathionylspermidine + ADP + Phosphate + H+ in the cytosol. gamma-L-Glutamyl-L-cysteinyl-glycine:spermidine ligase (ADP-forming) (EC 6.3.1.8, 6.3.1.9), encoded by zal:AZF00_15680.
- H2O + Glutathionylspermidine <-> GSH + Spermidine in the cytosol. gamma-L-Glutamyl-L-cysteinyl-glycine:spermidine amidase (EC 3.5.1.-, 3.5.1.78), encoded by zal:AZF00_15680.